One subsystem of recon3d_qflux_pre190612 (kemplab/FBA-pipeline), a genome-scale metabolic model of Homo sapiens: 24 reactions and 22 genes.

1. Dihydoorotic Acid Dehydrogenase (Quinone 10), EC 1.3.3.1
   Ubiquinone-10 [mitochondrion] + (S)-Dihydroorotate [cytosol] -> Ubiquinol-10 [mitochondrion] + Orotate [cytosol]
   Genes: DHODH
   Evidence: PMID 10727948
   Note: _06-15-05 - EC 1.3.3.1 IT based on Bader et al, 1998, Prot. Expr. Purif,., 13,414-422  (I guess it is ubiquinone but i am not sure ) (needs FMN as cofactor) v(enzyme is located in inner-membrane of mitochondria, reaction take place in cytosol (Fig. 8 Rawls et al PMID: 10727948 )

2. Orotate Phosphoribosyltransferase, EC 2.4.2.10
   Diphosphate + Orotidine 5'-Phosphate <-> Orotate + 5-Phospho-Alpha-D-Ribose 1-Diphosphate  (cytosol)
   Genes: UMPS
   KEGG R01870

3. Uracil Phosphoribosyltransferase, EC 2.4.2.9
   Uracil + 5-Phospho-Alpha-D-Ribose 1-Diphosphate -> Diphosphate + Uridine-5'-Monophosphate  (cytosol)
   Genes: UPRT

4. Uridine Kinase (ATP:Uridine), EC 2.7.1.48
   Adenosine Triphosphate + Uridine -> Proton + Adenosine Diphosphate + Uridine-5'-Monophosphate  (cytosol)
   Genes: (UCKL1) or (UCK2) or (UCK1)
   KEGG R00964

5. DTMP Kinase, EC 2.7.4.9
   Deoxyadenosine Triphosphate + Deoxythymidine-5'-Phosphate <-> Deoxyadenosine Diphosphate + Deoxythymidine-5'-Diphosphate  (mitochondrion)

6. Nucleoside-Diphosphate Kinase, EC 2.7.4.6
   Deoxyadenosine Triphosphate + Deoxythymidine-5'-Diphosphate <-> Deoxyadenosine Diphosphate + Deoxythymidine-5'-Triphosphate  (mitochondrion)
   Genes: NME4

7. DTMP Kinase, EC 2.7.4.9
   Deoxyadenosine Triphosphate + Deoxythymidine-5'-Phosphate <-> Deoxyadenosine Diphosphate + Deoxythymidine-5'-Diphosphate  (nucleus)
   Note: IT - fixed proton

8. Nucleoside-Diphosphate Kinase, EC 2.7.4.6
   Deoxyadenosine Triphosphate + Deoxythymidine-5'-Diphosphate <-> Deoxyadenosine Diphosphate + Deoxythymidine-5'-Triphosphate  (nucleus)
   Genes: (NME1) or (NME2)

9. Nucleoside-Diphosphate Kinase, EC 2.7.4.6
   Deoxyadenosine Triphosphate + Deoxythymidine-5'-Diphosphate <-> Deoxyadenosine Diphosphate + Deoxythymidine-5'-Triphosphate  (cytosol)

10. Pyruvate Kinase, EC 2.7.1.40
   Proton + Phosphoenolpyruvate + Deoxythymidine-5'-Diphosphate <-> Pyruvate + Deoxythymidine-5'-Triphosphate  (cytosol)
   Genes: PKM

11. Ribonucleoside-Diphosphate Reductase, EC 1.17.4.1
   Uridine-5'-TrIphosphate + Reduced Thioredoxin <-> Water + Deoxyuridine-5'-Triphosphate + Oxidized Thioredoxin  (mitochondrion)

12. Ribonucleoside-Diphosphate Reductase, EC 1.17.4.1
   Uridine-5'-TrIphosphate + Reduced Thioredoxin <-> Water + Deoxyuridine-5'-Triphosphate + Oxidized Thioredoxin  (nucleus)
   Genes: RRM2B

13. Thymidine Kinase, EC 2.7.1.21
   Deoxyguanosine-5'-Triphosphate + Deoxyuridine <-> Proton + Deoxyguanosine-5'-Diphosphate + Deoxyuridine-5'-Monophosphate  (cytosol)

14. Thymidine Kinase, EC 2.7.1.21
   Deoxyguanosine-5'-Triphosphate + Deoxyuridine <-> Proton + Deoxyguanosine-5'-Diphosphate + Deoxyuridine-5'-Monophosphate  (mitochondrion)
   Genes: TK2

15. DTMP Kinase in Mitochondria, EC 2.7.4.12, 2.7.4.13, 2.7.4.9
   Adenosine Triphosphate + Deoxythymidine-5'-Phosphate -> Adenosine Diphosphate + Deoxythymidine-5'-Diphosphate  (mitochondrion)
   Genes: DTYMK
   KEGG R02094

16. Urik3, EC 3.2.1.18
   Iinosine-5'-Triphosphate + Uridine -> Proton + Inosine-5'-Diphosphate + Uridine-5'-Monophosphate  (cytosol)
   KEGG R00970
   Note: taken from adipocyte model

17. Carbamoyl-Phosphate Synthase (Glutamine-Hydrolysing), EC 6.3.5.5
   Water + 2 Adenosine Triphosphate + Bicarbonate + L-Glutamine -> 2 Proton + 2 Adenosine Diphosphate + Orthophosphate + L-Glutamate + Carbamoyl Phosphate  (cytosol)
   Genes: CAD
   KEGG R00575

18. Aspartate Carbamoyltransferase (Reversible), EC 2.1.3.2
   L-Aspartate + Carbamoyl Phosphate <-> Proton + Orthophosphate + N-Carbamoyl-L-Aspartate  (cytosol)
   Genes: CAD

19. Dihydroorotase, EC 3.5.2.3
   Water + (S)-Dihydroorotate <-> Proton + N-Carbamoyl-L-Aspartate  (cytosol)
   Genes: CAD
   KEGG R01993

20. CTP Synthase (Glutamine), EC 6.3.4.2
   Water + Adenosine Triphosphate + L-Glutamine + Uridine-5'-TrIphosphate -> 2 Proton + Adenosine Diphosphate + Orthophosphate + L-Glutamate + Cytidine-5'-Triphosphate  (cytosol)
   Genes: (CTPS1) or (CTPS2)
   KEGG R00573

21. Orotidine-5'-Phosphate Decarboxylase, EC 4.1.1.23
   Proton + Orotidine 5'-Phosphate -> Carbon Dioxide + Uridine-5'-Monophosphate  (cytosol)
   Genes: UMPS
   KEGG R00965

22. HMR_4182, EC 2.7.1.-
   Guanosine-5'-Triphosphate + Cytidine -> Proton + Guanosine-5'-Diphosphate + Cytidine 5'-Monophosphate  (cytosol)
   Genes: (FGGY) or (FN3K) or (FN3KRP) or (NOL9) or (FAM20B)

23. DCTP Deaminase, EC 3.5.4.13
   Water + Proton + Deoxycytidine-5'-Triphosphate -> Ammonium + Deoxyuridine-5'-Triphosphate  (cytosol)

24. Uracil Hydro-Lyase (Adding D-Ribose 5-Phosphate;Pseudouridine-5'-Phosphate-Forming), EC 4.2.1.70
   Water + Pseudouridine 5'-Phosphate <-> Uracil + Alpha-D-Ribose 5-Phosphate  (cytosol)
   Genes: RPUSD4
   KEGG R01055

Subsystem: Pyrimidine synthesis